One subsystem of agita_genomic (mishakula-group/Dechloromonas_agitata_GSM), a genome-scale metabolic model of an organism or community that the file does not name: 31 reactions and 2 genes.

reaction | equation | compartment | EC | gene rule | PMID
ATP:D-glucose 6-phosphotransferase | D-Glucose-c0 + ATP-c0 → H+-c0 + ADP-c0 + D-glucose-6-phosphate-c0 | cytosol | 2.7.1.1, 2.7.1.2 | NZ_KI912532_1_1518176_1517277 | -
ITP:D-glucose 6-phosphotransferase | D-Glucose-c0 + ITP-c0 → H+-c0 + D-glucose-6-phosphate-c0 + IDP-c0 | cytosol | 2.7.1.1, 2.7.1.2 | NZ_KI912532_1_1518176_1517277 | -
ATP:D-fructose 6-phosphotransferase | ATP-c0 + D-Fructose-c0 → H+-c0 + ADP-c0 + D-fructose-6-phosphate | cytosol | 2.7.1.4 | NZ_KI912532_1_1518176_1517277 or NZ_KI912532_1_839601_840488 | -
ITP:D-fructose 6-phosphotransferase | ITP-c0 + D-Fructose-c0 → H+-c0 + IDP-c0 + D-fructose-6-phosphate | cytosol | 2.7.1.1, 2.7.1.2 | NZ_KI912532_1_1518176_1517277 | -
dATP:D-glucose 6-phosphotransferase | D-Glucose-c0 + dATP-c0 → H+-c0 + D-glucose-6-phosphate-c0 + dADP-c0 | cytosol | 2.7.1.1, 2.7.1.2 | NZ_KI912532_1_1518176_1517277 | -
dATP:D-fructose 6-phosphotransferase | D-Fructose-c0 + dATP-c0 → H+-c0 + D-fructose-6-phosphate + dADP-c0 | cytosol | 2.7.1.1, 2.7.1.2 | NZ_KI912532_1_1518176_1517277 | -
ATP:D-mannose 6-phosphotransferase | ATP-c0 + D-Mannose-c0 → H+-c0 + ADP-c0 + D-mannose-6-phosphate-c0 | cytosol | 2.7.1.7 | NZ_KI912532_1_1518176_1517277 or NZ_KI912532_1_839601_840488 | -
ITP:D-mannose 6-phosphotransferase | ITP-c0 + D-Mannose-c0 → H+-c0 + IDP-c0 + D-mannose-6-phosphate-c0 | cytosol | 2.7.1.1, 2.7.1.2 | NZ_KI912532_1_1518176_1517277 | -
dATP:D-mannose 6-phosphotransferase | dATP-c0 + D-Mannose-c0 → H+-c0 + D-mannose-6-phosphate-c0 + dADP-c0 | cytosol | 2.7.1.1, 2.7.1.2 | NZ_KI912532_1_1518176_1517277 | -
ATP:beta-D-glucose 6-phosphotransferase | ATP-c0 + beta-D-Glucose → H+-c0 + ADP-c0 + beta-D-Glucose 6-phosphate-c0 | cytosol | 2.7.1.1, 2.7.1.2 | NZ_KI912532_1_1518176_1517277 | -
ATP:D-glucosamine 6-phosphotransferase | ATP-c0 + GLUM-c0 → H+-c0 + ADP-c0 + D-Glucosamine phosphate-c0 | cytosol | 2.7.1.1, 2.7.1.2 | NZ_KI912532_1_1518176_1517277 | -
ITP:D-glucosamine 6-phosphotransferase | ITP-c0 + GLUM-c0 → H+-c0 + IDP-c0 + D-Glucosamine phosphate-c0 | cytosol | 2.7.1.1, 2.7.1.2 | NZ_KI912532_1_1518176_1517277 | -
dATP:D-glucosamine 6-phosphotransferase | dATP-c0 + GLUM-c0 → H+-c0 + D-Glucosamine phosphate-c0 + dADP-c0 | cytosol | 2.7.1.1, 2.7.1.2 | NZ_KI912532_1_1518176_1517277 | -
ITP:D-glucose 6-phosphotransferase | ITP-c0 + alpha-D-Glucose-c0 → H+-c0 + IDP-c0 + alpha-D-Glucose 6-phosphate-c0 | cytosol | 2.7.1.1, 2.7.1.2 | NZ_KI912532_1_1518176_1517277 | -
ITP:D-glucose 6-phosphotransferase | ITP-c0 + beta-D-Glucose → H+-c0 + IDP-c0 + beta-D-Glucose 6-phosphate-c0 | cytosol | 2.7.1.1, 2.7.1.2 | NZ_KI912532_1_1518176_1517277 | -
ATP:D-fructose 6-phosphotransferase | ATP-c0 + D-Fructose-c0 → H+-c0 + ADP-c0 + beta-D-Fructose 6-phosphate-c0 | cytosol | 2.7.1.4 | NZ_KI912532_1_1518176_1517277 or NZ_KI912532_1_839601_840488 | -
ITP:D-fructose 6-phosphotransferase | ITP-c0 + D-Fructose-c0 → H+-c0 + IDP-c0 + beta-D-Fructose 6-phosphate-c0 | cytosol | 2.7.1.1, 2.7.1.2 | NZ_KI912532_1_1518176_1517277 | -
dATP:D-glucose 6-phosphotransferase | dATP-c0 + alpha-D-Glucose-c0 → H+-c0 + dADP-c0 + alpha-D-Glucose 6-phosphate-c0 | cytosol | 2.7.1.1, 2.7.1.2 | NZ_KI912532_1_1518176_1517277 | -
dATP:D-glucose 6-phosphotransferase | dATP-c0 + beta-D-Glucose → H+-c0 + dADP-c0 + beta-D-Glucose 6-phosphate-c0 | cytosol | 2.7.1.1, 2.7.1.2 | NZ_KI912532_1_1518176_1517277 | -
dATP:D-fructose 6-phosphotransferase | D-Fructose-c0 + dATP-c0 → H+-c0 + dADP-c0 + beta-D-Fructose 6-phosphate-c0 | cytosol | 2.7.1.1, 2.7.1.2 | NZ_KI912532_1_1518176_1517277 | -
ATP:D-mannose 6-phosphotransferase | ATP-c0 + ALPHA-D-MANNOSE → H+-c0 + ADP-c0 + D-mannose-6-phosphate-c0 | cytosol | 2.7.1.1, 2.7.1.2 | NZ_KI912532_1_1518176_1517277 | -
ATP:D-mannose 6-phosphotransferase | ATP-c0 + beta-D-Mannose → H+-c0 + ADP-c0 + D-mannose-6-phosphate-c0 | cytosol | 2.7.1.1, 2.7.1.2 | NZ_KI912532_1_1518176_1517277 | -
ITP:D-mannose 6-phosphotransferase | ITP-c0 + ALPHA-D-MANNOSE → H+-c0 + IDP-c0 + D-mannose-6-phosphate-c0 | cytosol | 2.7.1.1, 2.7.1.2 | NZ_KI912532_1_1518176_1517277 | -
ITP:D-mannose 6-phosphotransferase | ITP-c0 + beta-D-Mannose → H+-c0 + IDP-c0 + D-mannose-6-phosphate-c0 | cytosol | 2.7.1.1, 2.7.1.2 | NZ_KI912532_1_1518176_1517277 | -
dATP:D-mannose 6-phosphotransferase | dATP-c0 + ALPHA-D-MANNOSE → H+-c0 + D-mannose-6-phosphate-c0 + dADP-c0 | cytosol | 2.7.1.1, 2.7.1.2 | NZ_KI912532_1_1518176_1517277 | -
dATP:D-mannose 6-phosphotransferase | dATP-c0 + beta-D-Mannose → H+-c0 + D-mannose-6-phosphate-c0 + dADP-c0 | cytosol | 2.7.1.1, 2.7.1.2 | NZ_KI912532_1_1518176_1517277 | -
ATP:alpha-D-glucose 6-phosphotransferase | ATP-c0 + alpha-D-Glucose-c0 → H+-c0 + ADP-c0 + alpha-D-Glucose 6-phosphate-c0 | cytosol | 2.7.1.1, 2.7.1.2 | NZ_KI912532_1_1518176_1517277 | -
ATP:D-glucosamine 6-phosphotransferase | ATP-c0 + beta-D-Glucosamine → H+-c0 + ADP-c0 + D-Glucosamine phosphate-c0 | cytosol | 2.7.1.1, 2.7.1.2 | NZ_KI912532_1_1518176_1517277 | -
ITP:D-glucosamine 6-phosphotransferase | ITP-c0 + beta-D-Glucosamine → H+-c0 + IDP-c0 + D-Glucosamine phosphate-c0 | cytosol | 2.7.1.1, 2.7.1.2 | NZ_KI912532_1_1518176_1517277 | -
dATP:D-glucosamine 6-phosphotransferase | dATP-c0 + beta-D-Glucosamine → H+-c0 + D-Glucosamine phosphate-c0 + dADP-c0 | cytosol | 2.7.1.1, 2.7.1.2 | NZ_KI912532_1_1518176_1517277 | -
ATP:D-fructose 6-phosphotransferase | ATP-c0 + beta-D-Fructose-c0 → H+-c0 + ADP-c0 + beta-D-Fructose 6-phosphate-c0 | cytosol | 2.7.1.4 | NZ_KI912532_1_1518176_1517277 or NZ_KI912532_1_839601_840488 | -

Genes: NZ_KI912532_1_1518176_1517277, NZ_KI912532_1_839601_840488

Subsystem: trehalose degradation I (low osmolarity)